SRR9220004.asm1 (Gibbons-Lab/2021_microbiome_course_data): Glycolysis / Gluconeogenesis
Organism: an organism or community that the file does not name
26 reactions and 29 genes.
The model file names no subsystems; reactions are grouped by the subsystem or pathway that their identifiers have in BiGG, VMH, KEGG or MetaCyc, so a group may be only a fragment of its pathway.

1. 6-phospho-beta-glucosidase, EC 3.2.1.86
   H2O + Salicin 6-phosphate <-> 2-(Hydroxymethyl)phenol + D-Glucose 6-phosphate  (cytosol)
   Genes: k141_18_110

2. Glucose-6-phosphate phosphatase, EC 3.1.3.58, 3.1.3.9
   D-Glucose 6-phosphate + H2O -> D-Glucose + Phosphate  (cytosol)
   Genes: k141_16_332 or k141_42_28

3. Hexokinase (D-glucose:ATP), EC 2.7.1.1, 2.7.1.2
   ATP + D-Glucose -> ADP + D-Glucose 6-phosphate + H+  (cytosol)
   Genes: k141_16_373 or k141_25_23 or k141_37_25 or k141_42_152 or k141_42_28

4. Glucose-6-phosphate isomerase, EC 5.3.1.9
   D-Glucose 6-phosphate <-> D-Fructose 6-phosphate  (cytosol)
   Genes: k141_18_293

5. Glucose 6 phosphate isomerase, EC 5.3.1.9
   Beta D glucose 6 phosphate <-> D-Fructose 6-phosphate  (cytosol)
   Genes: k141_18_293

6. Glucose-6-phosphateisomerase,glycosome
   Alpha-D-glucose 6 phosphate <-> D-Fructose 6-phosphate  (cytosol)
   Genes: k141_18_293

7. Alcohol dehydrogenase (ethanol, NADP), EC 1.1.1.1, 1.1.1.184, 1.1.1.2, 1.1.1.21, 1.1.1.71
   Ethanol + NADP+ <-> Acetaldehyde + H+ + NADPH  (cytosol)
   Genes: k141_16_216 or k141_38_120 or k141_4_5

8. Enolase, EC 4.2.1.11
   D-Glycerate 2-phosphate <-> H2O + Phosphoenolpyruvate  (cytosol)
   Genes: k141_16_20

9. Pyruvate kinase, EC 2.7.1.40
   ADP + H+ + Phosphoenolpyruvate -> ATP + Pyruvate  (cytosol)
   Genes: k141_16_55

10. L-lactate dehydrogenase, EC 1.1.1.27
   L-Lactate + NAD+ <-> H+ + NADH + Pyruvate  (cytosol)
   Genes: k141_18_45 or k141_42_174

11. Pyruvate dehydrogenase, EC 1.2.1.51, 1.2.4.1, 1.8.1.4, 2.3.1.12
   CoA + NAD+ + Pyruvate -> Acetyl-CoA + CO2 + NADH  (cytosol)
   Genes: k141_42_15

12. Phosphoenolpyruvate synthase, EC 2.7.9.2
   ATP + H2O + Pyruvate -> AMP + 2 H+ + Phosphoenolpyruvate + Phosphate  (cytosol)
   Genes: k141_18_228

13. Fructose-bisphosphate aldolase, EC 4.1.2.13
   D-Fructose 1,6-bisphosphate <-> Dihydroxyacetone phosphate + Glyceraldehyde 3-phosphate  (cytosol)
   Genes: k141_18_86

14. Triose-phosphate isomerase, EC 5.3.1.1
   Dihydroxyacetone phosphate <-> Glyceraldehyde 3-phosphate  (cytosol)
   Genes: k141_16_241 or k141_16_242

15. Glyceraldehyde-3-phosphate dehydrogenase, EC 1.2.1.12, 1.2.1.59
   Glyceraldehyde 3-phosphate + NAD+ + Phosphate <-> 3-Phospho-D-glyceroyl phosphate + H+ + NADH  (cytosol)
   Genes: k141_42_137

16. Glyceraldehyde-3-phosphate dehydrogenase (NAD(P)+) (phosphorylating), EC 1.2.1.13, 1.2.1.59
   3-Phospho-D-glyceroyl phosphate + H+ + NADPH -> Glyceraldehyde 3-phosphate + NADP+ + Phosphate  (cytosol)
   Genes: k141_42_137

17. Phosphoglycerate kinase, EC 2.7.2.3
   3-Phospho-D-glycerate + ATP <-> 3-Phospho-D-glyceroyl phosphate + ADP  (cytosol)
   Genes: k141_16_241

18. Fructose-bisphosphatase, EC 3.1.3.11
   D-Fructose 1,6-bisphosphate + H2O -> D-Fructose 6-phosphate + Phosphate  (cytosol)
   Genes: k141_42_63

19. Glucose-1-phosphatase, EC 3.1.3.10
   D-Glucose 1-phosphate + H2O -> D-Glucose + Phosphate  (cytosol)
   Genes: k141_16_179 or k141_16_332 or k141_42_63

20. Glucose-1-phosphatase, EC 3.1.3.10
   D-Glucose 1-phosphate + H2O -> D-Glucose + Phosphate  (periplasm)
   Genes: k141_25_6

21. Glycine-cleavage complex, EC 1.8.1.4
   Dihydrolipolprotein H2S2X + NAD+ -> H+ + Lipoylprotein S2X + NADH  (cytosol)
   Genes: k141_42_15 or k141_4_48

22. Glucose-1-phosphate adenylyltransferase, EC 2.7.7.27
   ATP + D-Glucose 1-phosphate + H+ -> ADPglucose + Diphosphate  (cytosol)
   Genes: k141_16_113

23. Glucokinase/hexokinase (glc-A)
   ATP + Alpha D-glucose -> ADP + Alpha-D-glucose 6 phosphate + H+  (cytosol)
   Genes: k141_25_23

24. Phosphoglycerate mutase, EC 5.4.2.1, 5.4.2.11, 5.4.2.12
   D-Glycerate 2-phosphate <-> 3-Phospho-D-glycerate  (cytosol)
   Genes: k141_18_448

25. 1,4-alpha-glucan branching enzyme (glycogen -> bglycogen), EC 2.4.1.18
   Glycogen C6H10O5 -> Branching glycogen  (cytosol)
   Genes: k141_16_43

26. Glycogen debranching enzyme (bglycogen -> glycogen), EC 2.4.1.18
   Branching glycogen -> Glycogen C6H10O5  (cytosol)
   Genes: k141_16_78

Genes: k141_18_110, k141_16_216, k141_38_120, k141_4_5, k141_16_20, k141_18_86, k141_42_63, k141_16_179, k141_16_332, k141_25_6, k141_18_293, k141_42_28, k141_42_137, k141_42_15, k141_4_48, k141_16_43, k141_16_78, k141_16_113, k141_25_23, k141_16_373, k141_37_25, k141_42_152, k141_18_45, k141_42_174, k141_16_241, k141_18_448, k141_18_228, k141_16_55, k141_16_242